# Lipopolysaccharide biosynthesis - Shigella flexneri 2003036
KEGG pathway sfn00540
Organism: Shigella flexneri 2003036 (Prokaryotes > Bacteria > Enterobacteria > Shigella)
The steps and any description are KEGG's general ones. This genome's genes are matched to them by orthology.
Class: Metabolism > Glycan biosynthesis and metabolism

Lipopolysaccharide (LPS) is the major component of the outer membrane of Gram-negative bacteria consisting of three domains: a hydrophobic anchor called lipid A, a non-repeating core oligosaccharide (OS) and a repetitive glycan polymer called O-antigen or O-polysaccharide (O-PS). The enzymes for the biosynthesis of lipid A are well conserved among Gram-negative bacterial species. The core OS connecting lipid A with O-antigen is divided into inner and outer parts. Five core types, K-12 and R1-R4, are identified in Escherichia coli, with the common inner part composed of Kdo (ketodeoxyoctulosonic acid) and Hep (heptose) residues and the outer part made of various sugar residues. O-antigen is the most variable part used for serotyping of pathogenic Escherichia coli, where about 170 types are known. All three domains are involved in toxicity, pathogenicity, antimicrobial resistance and other activities.

KDO2-lipid A biosynthesis, Raetz pathway, LpxL-LpxM type (module M00060, complete in this genome)
1) UDP-N-acetyl-alpha-D-glucosamine => UDP-3-O-(3-hydroxytetradecanoyl)-N-acetylglucosamine. (3R)-3-Hydroxytetradecanoyl-[acyl-carrier protein] + UDP-N-acetyl-alpha-D-glucosamine <=> Acyl-carrier protein + UDP-3-O-(3-hydroxytetradecanoyl)-N-acetylglucosamine (R04567, EC 2.3.1.129). Catalysed by UDP-N-acetylglucosamine acyltransferase: SFy_0231.
2) UDP-3-O-(3-hydroxytetradecanoyl)-N-acetylglucosamine => UDP-3-O-(3-hydroxytetradecanoyl)-D-glucosamine. UDP-3-O-(3-hydroxytetradecanoyl)-N-acetylglucosamine + H2O <=> UDP-3-O-(3-hydroxytetradecanoyl)-D-glucosamine + Acetate (R04587, EC 3.5.1.108). Catalysed by UDP-3-O-[3-hydroxymyristoyl] N-acetylglucosamine deacetylase: SFy_0118.
3) UDP-3-O-(3-hydroxytetradecanoyl)-D-glucosamine => UDP-2,3-bis(3-hydroxytetradecanoyl)glucosamine. UDP-3-O-(3-hydroxytetradecanoyl)-D-glucosamine + (3R)-3-Hydroxytetradecanoyl-[acyl-carrier protein] <=> UDP-2,3-bis(3-hydroxytetradecanoyl)glucosamine + Acyl-carrier protein (R04550, EC 2.3.1.191). Catalysed by UDP-3-O-[3-hydroxymyristoyl] glucosamine N-acyltransferase: SFy_0229.
4) UDP-2,3-bis(3-hydroxytetradecanoyl)glucosamine => Lipid X. UDP-2,3-bis(3-hydroxytetradecanoyl)glucosamine + H2O <=> UMP + Lipid X (R04549, EC 3.6.1.54). Catalysed by UDP-2,3-diacylglucosamine hydrolase: SFy_0579.
5) UDP-2,3-bis(3-hydroxytetradecanoyl)glucosamine + Lipid X => Lipid A disaccharide. UDP-2,3-bis(3-hydroxytetradecanoyl)glucosamine + Lipid X <=> UDP + Lipid A disaccharide (R04606, EC 2.4.1.182). Catalysed by lipid-A-disaccharide synthase: SFy_0232.
6) Lipid A disaccharide => 2,3,2'3'-Tetrakis(3-hydroxytetradecanoyl)-D-glucosaminyl-1,6-beta-D-glucosamine 1,4'-bisphosphate. ATP + Lipid A disaccharide <=> ADP + 2,3,2'3'-Tetrakis(3-hydroxytetradecanoyl)-D-glucosaminyl-1,6-beta-D-glucosamine 1,4'-bisphosphate (R04657, EC 2.7.1.130). Catalysed by tetraacyldisaccharide 4'-kinase: SFy_1246.
7) 2,3,2'3'-Tetrakis(3-hydroxytetradecanoyl)-D-glucosaminyl-1,6-beta-D-glucosamine 1,4'-bisphosphate => 3-Deoxy-D-manno-octulosonyl-lipid IV(A). 2,3,2'3'-Tetrakis(3-hydroxytetradecanoyl)-D-glucosaminyl-1,6-beta-D-glucosamine 1,4'-bisphosphate + CMP-3-deoxy-D-manno-octulosonate <=> 3-Deoxy-D-manno-octulosonyl-lipid IV(A) + CMP (R04658, EC 2.4.99.12). Catalysed by 3-deoxy-D-manno-octulosonic-acid transferase: SFy_5236.
8) 3-Deoxy-D-manno-octulosonyl-lipid IV(A) => KDO2-lipid IVA. 3-Deoxy-D-manno-octulosonyl-lipid IV(A) + CMP-3-deoxy-D-manno-octulosonate <=> KDO2-lipid IVA + CMP (R05074, EC 2.4.99.13). Catalysed by 3-deoxy-D-manno-octulosonic-acid transferase: SFy_5236.
9) KDO2-lipid IVA => Lauroyl-KDO2-lipid IV(A). Dodecanoyl-[acyl-carrier protein] + KDO2-lipid IVA <=> Lauroyl-KDO2-lipid IV(A) + Acyl-carrier protein (R05146, EC 2.3.1.241). Catalysed by Kdo2-lipid IVA lauroyltransferase/acyltransferase: SFy_1530.
10) Lauroyl-KDO2-lipid IV(A) => KDO2-lipid A. Tetradecanoyl-[acp] + Lauroyl-KDO2-lipid IV(A) <=> KDO2-lipid A + Acyl-carrier protein (R05075, EC 2.3.1.243). Catalysed by lauroyl-Kdo2-lipid IVA myristoyltransferase: SFy_1427, SFy_2673.

Further reactions
  1-Dephospho-KDO2-lipid A => 1-PEtN-KDO2-lipid A. Phosphatidylethanolamine + 1-Dephospho-KDO2-lipid A <=> Diacylglycerol + 1-PEtN-KDO2-lipid A (R12202, EC 2.7.8.43). Catalysed by lipid A ethanolaminephosphotransferase: SFy_5897.
  Undecaprenyl phosphate alpha-L-Ara4N + 2,3,2'3'-Tetrakis(3-hydroxytetradecanoyl)-D-glucosaminyl-1,6-beta-D-glucosamine 1,4'-bisphosphate => Lipid IIA. Undecaprenyl phosphate alpha-L-Ara4N + 2,3,2'3'-Tetrakis(3-hydroxytetradecanoyl)-D-glucosaminyl-1,6-beta-D-glucosamine 1,4'-bisphosphate <=> Lipid IIA + di-trans,poly-cis-Undecaprenyl phosphate (R09773, EC 2.4.2.43). Catalysed by 4-amino-4-deoxy-L-arabinose transferase: SFy_3324.
  Lipid IIA => Lipid IIB. Palmitoylphosphatidylcholine + Lipid IIA <=> 2-Acyl-sn-glycero-3-phosphocholine + Lipid IIB (R12206, EC 2.3.1.251). Catalysed by lipid IVA palmitoyltransferase: SFy_0895.
  2,3,2'3'-Tetrakis(3-hydroxytetradecanoyl)-D-glucosaminyl-1,6-beta-D-glucosamine 1,4'-bisphosphate => Lipid IVB. Palmitoylphosphatidylcholine + 2,3,2'3'-Tetrakis(3-hydroxytetradecanoyl)-D-glucosaminyl-1,6-beta-D-glucosamine 1,4'-bisphosphate <=> 2-Acyl-sn-glycero-3-phosphocholine + Lipid IVB (R12187, EC 2.3.1.251). Catalysed by lipid IVA palmitoyltransferase: SFy_0895.
  Undecaprenyl phosphate alpha-L-Ara4N + Lipid IVB => Lipid IIB. Undecaprenyl phosphate alpha-L-Ara4N + Lipid IVB <=> Lipid IIB + di-trans,poly-cis-Undecaprenyl phosphate (R12207, EC 2.4.2.43). Catalysed by 4-amino-4-deoxy-L-arabinose transferase: SFy_3324.
  Deacyl-lipid IVA => Deacyl-lipid IVB. Palmitoylphosphatidylcholine + Deacyl-lipid IVA <=> 2-Acyl-sn-glycero-3-phosphocholine + Deacyl-lipid IVB (R12200, EC 2.3.1.251). Catalysed by lipid IVA palmitoyltransferase: SFy_0895.
  KDO2-lipid IVA => (9Z)-Hexadec-9-enoyl-KDO2-lipid IV(A). Hexadecenoyl-[acyl-carrier protein] + KDO2-lipid IVA <=> (9Z)-Hexadec-9-enoyl-KDO2-lipid IV(A) + Acyl-carrier protein (R10906, EC 2.3.1.242). Catalysed by KDO2-lipid IV(A) palmitoleoyltransferase: SFy_3466.
  (9Z)-Hexadec-9-enoyl-KDO2-lipid IV(A) => Palmitoleoyl-myristoyl-KDO2-lipid A. Tetradecanoyl-[acp] + (9Z)-Hexadec-9-enoyl-KDO2-lipid IV(A) <=> Palmitoleoyl-myristoyl-KDO2-lipid A + Acyl-carrier protein (R12197, EC 2.3.1.243). Catalysed by lauroyl-Kdo2-lipid IVA myristoyltransferase: SFy_1427, SFy_2673.
  Undecaprenyl phosphate alpha-L-Ara4N + KDO2-lipid A => alpha-Kdo-(2->4)-alpha-Kdo-(2->6)-[4-P-L-Ara4N]-lipid A. KDO2-lipid A + Undecaprenyl phosphate alpha-L-Ara4N <=> alpha-Kdo-(2->4)-alpha-Kdo-(2->6)-[4-P-L-Ara4N]-lipid A + di-trans,poly-cis-Undecaprenyl phosphate (R09781, EC 2.4.2.43). Catalysed by 4-amino-4-deoxy-L-arabinose transferase: SFy_3324.
  KDO2-lipid A => KDO2-lipid A 1-diphosphate. di-trans,poly-cis-Undecaprenyl diphosphate + KDO2-lipid A <=> di-trans,poly-cis-Undecaprenyl phosphate + KDO2-lipid A 1-diphosphate (R11186, EC 2.7.4.29). Catalysed by Kdo2-lipid A phosphotransferase: SFy_3209.
  KDO2-lipid A => PEtN-KDO2-lipid A. Phosphatidylethanolamine + KDO2-lipid A <=> 1,2-Diacyl-sn-glycerol + PEtN-KDO2-lipid A (R11204, EC 2.7.8.42). Catalysed by KDO II ethanolaminephosphotransferase: SFy_5102.
  KDO2-lipid A => KDO2-lipid A 1-(2-aminoethyl diphosphate). Phosphatidylethanolamine + KDO2-lipid A <=> Diacylglycerol + KDO2-lipid A 1-(2-aminoethyl diphosphate) (R11555, EC 2.7.8.43). Catalysed by lipid A ethanolaminephosphotransferase: SFy_5897.
  KDO2-lipid A 1-(2-aminoethyl diphosphate) => KDO2-lipid A 1,4'-bis(2-aminoethyl diphosphate). Phosphatidylethanolamine + KDO2-lipid A 1-(2-aminoethyl diphosphate) <=> Diacylglycerol + KDO2-lipid A 1,4'-bis(2-aminoethyl diphosphate) (R11557, EC 2.7.8.43). Catalysed by lipid A ethanolaminephosphotransferase: SFy_5897.
  KDO2-lipid A => C16-KDO2-lipid A. Palmitoylphosphatidylcholine + KDO2-lipid A <=> 2-Acyl-sn-glycero-3-phosphocholine + C16-KDO2-lipid A (R12211, EC 2.3.1.251). Catalysed by lipid IVA palmitoyltransferase: SFy_0895.
  Octadecanoyl-[acyl-carrier protein] + H. pylori KDO2-lipid IVA <=> Stearoyl-KDO2-lipid IVA + Acyl-carrier protein (R12193, EC 2.3.1.-). Catalysed by Kdo2-lipid IVA lauroyltransferase/acyltransferase: SFy_1530.
  3-Deoxy-D-manno-octulosonyl-lipid IV(A) + CMP-3-deoxy-D-manno-octulosonate <=> Di[3-deoxy-D-manno-octulosonyl]-lipid IV(A) + CMP (R06285, EC 2.4.99.13). Catalysed by 3-deoxy-D-manno-octulosonic-acid transferase: SFy_5236.

Other genes on the map
  SFy_5225: WaaD [K00713; EC 2.4.1.-]
  SFy_5223: ADP-heptose:LPS heptosyl transferase I [K02841; EC 2.4.99.23]
  SFy_5222: RfaF [K02843; EC 2.4.99.24]
  SFy_5231: WaaG [K02844; EC 2.4.1.-]
  SFy_5224: WaaI [K02847; EC 2.4.99.26]
  SFy_5230: lipopolysaccharide core biosynthesis protein [K02848; EC 2.7.1.235]
  SFy_5232: Lipopolysaccharide heptosyltransferase III [K02849; EC 2.4.99.25]
  SFy_5227: lipopolysaccharide core biosynthesis protein [K02850; EC 2.7.1.-]
  SFy_5228: UDP-D-galactose:lipopolysaccharide-alpha-1,3-D-galactosyltransferase [K03275; EC 2.4.1.-]
  SFy_5226: WaaJ [K03279; EC 2.4.1.58]
  SFy_5768: hypothetical protein [K19353; EC 2.7.8.-]

Modules complete in this genome
  KDO2-lipid A biosynthesis, Raetz pathway, LpxL-LpxM type (M00060)
